One subsystem of AGORA2 Streptococcus mutans ATCC 25175, a genome-scale metabolic model of Streptococcus mutans ATCC 25175, version 2.01: 4 reactions and 6 genes.

reaction | equation | compartment | EC | gene rule | PMID
Acetyl Coenzyme A Carboxylase | Acetyl-CoA + ATP + Bicarbonate → ADP + H+ + Malonyl-CoA + phosphate | cytosol | 6.4.1.2 | g.31498.CDS.496 | -
Malonyl Coenzyme A-Acp Transacylase | acyl carrier protein + Malonyl-CoA ⇌ CoA + Malonyl-[acyl-carrier protein] | cytosol | 2.3.1.85 | g.31498.CDS.1682 or g.31498.CDS.1127 | -
fatty-acyl-ACP hydrolase | H2O + Octanoyl-ACP (n-C8:0ACP) → acyl carrier protein + H+ + octanoate (n-C8:0) | cytosol | 3.1.2.21 | g.31498.CDS.581 | -
Acetyl Coenzyme A Acp Transacylase | acyl carrier protein + Acetyl-CoA ⇌ Acetyl-ACP + CoA | cytosol | 2.3.1.38 | g.31498.CDS.1136 and g.31498.CDS.1276 | -

Subsystem: Fatty acid oxidation